A KEGG organism pathway
Organism: Streptomyces violaceusniger (Prokaryotes > Bacteria > Actinomycetota > Streptomyces) (part 1 of 2)
Genes are placed on KEGG's reference pathway by orthology. The organism may not use every step.

Reaction sequence 1
Step 1: L-Glutamate => L-Glutamyl-tRNA(Glu). tRNA(Glu) + L-Glutamate + ATP <=> L-Glutamyl-tRNA(Glu) + Diphosphate + AMP (R05578, EC 6.1.1.17). Catalysed by glutamyl-tRNA synthetase: Strvi_1900.
Step 2: L-Glutamyl-tRNA(Glu) => (S)-4-Amino-5-oxopentanoate. L-Glutamyl-tRNA(Glu) + NADPH + H+ <=> (S)-4-Amino-5-oxopentanoate + tRNA(Glu) + NADP+ (R04109, EC 1.2.1.70). Catalysed by glutamyl-tRNA reductase: Strvi_0704.
Step 3: (S)-4-Amino-5-oxopentanoate => 5-Aminolevulinate. 5-Aminolevulinate <=> (S)-4-Amino-5-oxopentanoate (R02272, EC 5.4.3.8). Catalysed by glutamate-1-semialdehyde 2,1-aminomutase: Strvi_0737, Strvi_5618.
Step 4: 5-Aminolevulinate => Porphobilinogen. 2 5-Aminolevulinate <=> Porphobilinogen + 2 H2O (R00036, EC 4.2.1.24). Catalysed by porphobilinogen synthase: Strvi_0707.
Step 5: Porphobilinogen => Hydroxymethylbilane. 4 Porphobilinogen + H2O <=> Hydroxymethylbilane + 4 Ammonia (R00084, EC 2.5.1.61). Catalysed by hydroxymethylbilane synthase: Strvi_0705, Strvi_2485.
Step 6: Hydroxymethylbilane => Uroporphyrinogen III. Hydroxymethylbilane <=> Uroporphyrinogen III + H2O (R03165, EC 4.2.1.75). Catalysed by uroporphyrinogen-III synthase: Strvi_8317; uroporphyrinogen III methyltransferase / synthase: Strvi_0706.
Step 7: Uroporphyrinogen III => Coproporphyrinogen III. Uroporphyrinogen III <=> Coproporphyrinogen III + 4 CO2 (R03197, EC 4.1.1.37). Catalysed by uroporphyrinogen decarboxylase: Strvi_1788, Strvi_2300.
Step 8: Coproporphyrinogen III => Protoporphyrinogen IX. Coproporphyrinogen III + 2 S-Adenosyl-L-methionine <=> Protoporphyrinogen IX + 2 CO2 + 2 L-Methionine + 2 5'-Deoxyadenosine (R06895, EC 1.3.98.3). Catalysed by oxygen-independent coproporphyrinogen III oxidase: Strvi_2881.
Step 9: Protoporphyrinogen IX => Protoporphyrin. Protoporphyrinogen IX + 3 Oxygen <=> Protoporphyrin + 3 Hydrogen peroxide (R03222, EC 1.3.3.4). Catalysed by protoporphyrinogen/coproporphyrinogen III oxidase: Strvi_2307.
Step 10: Protoporphyrin => Heme. Protoporphyrin + Fe2+ <=> Heme + 2 H+ (R00310, EC 4.98.1.1). Catalysed by protoporphyrin/coproporphyrin ferrochelatase: Strvi_2172.

Reaction sequence 2
Step 1: Cob(II)yrinate a,c diamide => Adenosyl cobyrinate a,c diamide. 2 ATP + 2 Cob(II)yrinate a,c diamide + [Reduced NADPH---hemoprotein reductase] <=> 2 Triphosphate + 2 Adenosyl cobyrinate a,c diamide + [Oxidized NADPH---hemoprotein reductase] (R12184, EC 2.5.1.17). Catalysed by cob(I)alamin adenosyltransferase: Strvi_1686; cob(I)alamin adenosyltransferase: Strvi_6941.
Step 2: Adenosyl cobyrinate a,c diamide => Adenosyl cobyrinate hexaamide. Adenosyl cobyrinate a,c diamide + 4 L-Glutamine + 4 ATP + 4 H2O <=> Adenosyl cobyrinate hexaamide + 4 L-Glutamate + 4 Orthophosphate + 4 ADP (R05225, EC 6.3.5.10). Catalysed by adenosylcobyric acid synthase: Strvi_6939.
Step 3: Adenosyl cobyrinate hexaamide => Adenosyl cobinamide. ATP + Adenosyl cobyrinate hexaamide + (R)-1-Aminopropan-2-ol <=> ADP + Orthophosphate + Adenosyl cobinamide (R07302, EC 6.3.1.10). Catalysed by adenosylcobinamide-phosphate synthase: Strvi_6938.
Step 4: Adenosyl cobinamide => Adenosyl cobinamide phosphate. Adenosyl cobinamide + ATP <=> Adenosyl cobinamide phosphate + ADP (R05221, EC 2.7.1.156). Catalysed by adenosylcobinamide kinase / adenosylcobinamide-phosphate guanylyltransferase: Strvi_7250. Alternatively: Adenosyl cobinamide + GTP <=> Adenosyl cobinamide phosphate + GDP (R06558, EC 2.7.1.156). Catalysed by adenosylcobinamide kinase / adenosylcobinamide-phosphate guanylyltransferase: Strvi_7250.
Alternative to steps 3-4: Adenosyl cobyrinate hexaamide => Adenosyl cobinamide phosphate. Adenosyl cobyrinate hexaamide + D-1-Aminopropan-2-ol O-phosphate + ATP <=> Adenosyl cobinamide phosphate + ADP + Orthophosphate (R06529, EC 6.3.1.10). Catalysed by adenosylcobinamide-phosphate synthase: Strvi_6938.
Step 5: Adenosyl cobinamide phosphate => Adenosine-GDP-cobinamide. Adenosyl cobinamide phosphate + GTP <=> Adenosine-GDP-cobinamide + Diphosphate (R05222, EC 2.7.7.62). Catalysed by adenosylcobinamide kinase / adenosylcobinamide-phosphate guanylyltransferase: Strvi_7250.
Step 6: New starting compound: Dimethylbenzimidazole => N1-(5-Phospho-alpha-D-ribosyl)-5,6-dimethylbenzimidazole. Nicotinate D-ribonucleotide + Dimethylbenzimidazole <=> Nicotinate + N1-(5-Phospho-alpha-D-ribosyl)-5,6-dimethylbenzimidazole + H+ (R04148, EC 2.4.2.21). Catalysed by nicotinate-nucleotide--dimethylbenzimidazole phosphoribosyltransferase: Strvi_2978, Strvi_7253.
Step 7: N1-(5-Phospho-alpha-D-ribosyl)-5,6-dimethylbenzimidazole => alpha-Ribazole. N1-(5-Phospho-alpha-D-ribosyl)-5,6-dimethylbenzimidazole + H2O <=> alpha-Ribazole + Orthophosphate (R04594, EC 3.1.3.73). Catalysed by ribonuclease H / adenosylcobalamin/alpha-ribazole phosphatase: Strvi_7384.
Step 8: Adenosine-GDP-cobinamide + alpha-Ribazole => Cobamide coenzyme. Cobamide coenzyme + GMP <=> Adenosine-GDP-cobinamide + alpha-Ribazole (R05223, EC 2.7.8.26). Catalysed by adenosylcobinamide-GDP ribazoletransferase: Strvi_7255.

Reaction sequence 3
Step 1: GTP => 2,5-Diamino-6-(5-phospho-D-ribosylamino)pyrimidin-4(3H)-one. GTP + 4 H2O <=> Formate + 2,5-Diamino-6-(5-phospho-D-ribosylamino)pyrimidin-4(3H)-one + 2 Orthophosphate (R00425, EC 3.5.4.25). Catalysed by 3,4-dihydroxy 2-butanone 4-phosphate synthase / GTP cyclohydrolase II: Strvi_3103, Strvi_6712.
Step 2: 2,5-Diamino-6-(5-phospho-D-ribosylamino)pyrimidin-4(3H)-one => 5-Amino-6-(5'-phosphoribosylamino)uracil. 2,5-Diamino-6-(5-phospho-D-ribosylamino)pyrimidin-4(3H)-one + H2O <=> 5-Amino-6-(5'-phosphoribosylamino)uracil + Ammonia (R03459, EC 3.5.4.26). Catalysed by diaminohydroxyphosphoribosylaminopyrimidine deaminase / 5-amino-6-(5-phosphoribosylamino)uracil reductase: Strvi_3101, Strvi_7482, Strvi_9119.
Step 3: 5-Amino-6-(5'-phosphoribosylamino)uracil => 5-Amino-6-(5'-phospho-D-ribitylamino)uracil. 5-Amino-6-(5'-phospho-D-ribitylamino)uracil + NADP+ <=> 5-Amino-6-(5'-phosphoribosylamino)uracil + NADPH + H+ (R03458, EC 1.1.1.193). Catalysed by diaminohydroxyphosphoribosylaminopyrimidine deaminase / 5-amino-6-(5-phosphoribosylamino)uracil reductase: Strvi_3101, Strvi_7482, Strvi_9119.
Step 4: 5-Amino-6-(5'-phospho-D-ribitylamino)uracil => 5-Amino-6-(1-D-ribitylamino)uracil. 5-Amino-6-(5'-phospho-D-ribitylamino)uracil + H2O <=> 5-Amino-6-(1-D-ribitylamino)uracil + Orthophosphate (R07280, EC 3.1.3.104). Catalysed by FMN hydrolase / 5-amino-6-(5-phospho-D-ribitylamino)uracil phosphatase: Strvi_0388, Strvi_3466.
Step 5: New starting compound: D-Ribulose 5-phosphate => L-3,4-Dihydroxybutan-2-one 4-phosphate. D-Ribulose 5-phosphate <=> L-3,4-Dihydroxybutan-2-one 4-phosphate + Formate (R07281, EC 4.1.99.12). Catalysed by 3,4-dihydroxy 2-butanone 4-phosphate synthase / GTP cyclohydrolase II: Strvi_3103, Strvi_6712.
Step 6: 5-Amino-6-(1-D-ribitylamino)uracil + L-3,4-Dihydroxybutan-2-one 4-phosphate => 6,7-Dimethyl-8-(D-ribityl)lumazine. 5-Amino-6-(1-D-ribitylamino)uracil + L-3,4-Dihydroxybutan-2-one 4-phosphate <=> 6,7-Dimethyl-8-(D-ribityl)lumazine + 2 H2O + Orthophosphate (R04457, EC 2.5.1.78). Catalysed by 6,7-dimethyl-8-ribityllumazine synthase: Strvi_3104.
Step 7: 6,7-Dimethyl-8-(D-ribityl)lumazine => Riboflavin. 2 6,7-Dimethyl-8-(D-ribityl)lumazine <=> Riboflavin + 5-Amino-6-(1-D-ribitylamino)uracil (R00066, EC 2.5.1.9). Catalysed by riboflavin synthase: Strvi_3102.
Step 8: Riboflavin => FMN. ATP + Riboflavin <=> ADP + FMN (R00549, EC 2.7.1.26). Catalysed by riboflavin kinase / FMN adenylyltransferase: Strvi_2037.
Step 9: FMN => FAD. ATP + FMN <=> Diphosphate + FAD (R00161, EC 2.7.7.2). Catalysed by riboflavin kinase / FMN adenylyltransferase: Strvi_2037.

Reaction sequence 4
Step 1: L-Glutamyl-tRNA(Glu) => (S)-4-Amino-5-oxopentanoate. Reaction R04109 (Strvi_0704), as in step 2 of reaction sequence 1.
Step 2: (S)-4-Amino-5-oxopentanoate => 5-Aminolevulinate. Reaction R02272 (Strvi_0737, Strvi_5618), as in step 3 of reaction sequence 1.
Step 3: 5-Aminolevulinate => Porphobilinogen. Reaction R00036 (Strvi_0707), as in step 4 of reaction sequence 1.
Step 4: Porphobilinogen => Hydroxymethylbilane. Reaction R00084 (Strvi_0705, Strvi_2485), as in step 5 of reaction sequence 1.
Step 5: Hydroxymethylbilane => Uroporphyrinogen III. Reaction R03165 (Strvi_8317, Strvi_0706), as in step 6 of reaction sequence 1.
Step 6: Uroporphyrinogen III => Coproporphyrinogen III. Reaction R03197 (Strvi_1788, Strvi_2300), as in step 7 of reaction sequence 1.
Step 7: Coproporphyrinogen III => Coproporphyrin III. Coproporphyrinogen III + 3 Oxygen <=> Coproporphyrin III + 3 Hydrogen peroxide (R04178, EC 1.3.3.15). Catalysed by protoporphyrinogen/coproporphyrinogen III oxidase: Strvi_2307.
Step 8: Coproporphyrin III => Fe-coproporphyrin III. Fe-coproporphyrin III + 2 H+ <=> Coproporphyrin III + Fe2+ (R11329, EC 4.99.1.9). Catalysed by protoporphyrin/coproporphyrin ferrochelatase: Strvi_2172.
Step 9: Fe-coproporphyrin III => Heme. Fe-coproporphyrin III + 2 Hydrogen peroxide <=> Heme + 2 CO2 + 4 H2O (R11522, EC 1.3.98.5). Catalysed by hydrogen peroxide-dependent heme synthase: Strvi_2308.

Reaction sequence 5
Step 1: L-Glutamyl-tRNA(Glu) => (S)-4-Amino-5-oxopentanoate. Reaction R04109 (Strvi_0704), as in step 2 of reaction sequence 1.
Step 2: (S)-4-Amino-5-oxopentanoate => 5-Aminolevulinate. Reaction R02272 (Strvi_0737, Strvi_5618), as in step 3 of reaction sequence 1.
Step 3: 5-Aminolevulinate => Porphobilinogen. Reaction R00036 (Strvi_0707), as in step 4 of reaction sequence 1.
Step 4: Porphobilinogen => Hydroxymethylbilane. Reaction R00084 (Strvi_0705, Strvi_2485), as in step 5 of reaction sequence 1.
Step 5: Hydroxymethylbilane => Uroporphyrinogen III. Reaction R03165 (Strvi_8317, Strvi_0706), as in step 6 of reaction sequence 1.
Step 6: Uroporphyrinogen III => Precorrin 2. 2 S-Adenosyl-L-methionine + Uroporphyrinogen III <=> 2 S-Adenosyl-L-homocysteine + Precorrin 2 (R03194, EC 2.1.1.107). Catalysed by uroporphyrin-III C-methyltransferase / precorrin-2 dehydrogenase / sirohydrochlorin ferrochelatase: Strvi_2979; uroporphyrinogen III methyltransferase / synthase: Strvi_0706.
Step 7: Precorrin 2 => Sirohydrochlorin. Precorrin 2 + NAD+ <=> Sirohydrochlorin + NADH + H+ (R03947, EC 1.3.1.76). Catalysed by uroporphyrin-III C-methyltransferase / precorrin-2 dehydrogenase / sirohydrochlorin ferrochelatase: Strvi_2979.
Step 8: Sirohydrochlorin => Siroheme. Siroheme + 2 H+ <=> Fe2+ + Sirohydrochlorin (R02864, EC 4.99.1.4). Catalysed by uroporphyrin-III C-methyltransferase / precorrin-2 dehydrogenase / sirohydrochlorin ferrochelatase: Strvi_2979.

Reaction sequence 6
Step 1: Chorismate => 3-[(1-Carboxyvinyl)oxy]benzoate. Chorismate <=> 3-[(1-Carboxyvinyl)oxy]benzoate + H2O (R10666, EC 4.2.1.151). Catalysed by chorismate dehydratase: Strvi_0762.
Step 2: 3-[(1-Carboxyvinyl)oxy]benzoate => 6-Amino-6-deoxyfutalosine. S-Adenosyl-L-methionine + 3-[(1-Carboxyvinyl)oxy]benzoate + H2O <=> 6-Amino-6-deoxyfutalosine + L-Methionine + HCO3- (R10667, EC 2.5.1.120). Catalysed by aminodeoxyfutalosine synthase: Strvi_0750.
Step 3: 6-Amino-6-deoxyfutalosine => Futalosine. 6-Amino-6-deoxyfutalosine + H2O <=> Futalosine + Ammonia (R10695, EC 3.5.4.40). Catalysed by aminodeoxyfutalosine deaminase: Strvi_1999.
Step 4: Futalosine => Dehypoxanthine futalosine. Futalosine + H2O <=> Dehypoxanthine futalosine + Hypoxanthine (R08587, EC 3.2.2.26). Catalysed by futalosine hydrolase: Strvi_8732.
Step 5: Dehypoxanthine futalosine => Cyclic dehypoxanthine futalosine. Dehypoxanthine futalosine + S-Adenosyl-L-methionine <=> Cyclic dehypoxanthine futalosine + 5'-Deoxyadenosine + L-Methionine (R08588, EC 1.21.98.1). Catalysed by cyclic dehypoxanthinyl futalosine synthase: Strvi_0764.
Step 6: Cyclic dehypoxanthine futalosine => 1,4-Dihydroxy-6-naphthoate. Cyclic dehypoxanthine futalosine <=> 1,4-Dihydroxy-6-naphthoate + Glycerone (R08589, EC 4.1.99.29). Catalysed by 5,8-dihydroxy-2-naphthoate synthase: Strvi_8733.

Reaction sequence 7
Step 1: UMP <=> UDP. ATP + UMP <=> ADP + UDP (R00158, EC 2.7.4.22). Catalysed by uridylate kinase: Strvi_1966.
Step 2: UDP <=> UTP. ATP + UDP <=> ADP + UTP (R00156, EC 2.7.4.6). Catalysed by nucleoside-diphosphate kinase: Strvi_7901.
Step 3: UTP => CTP. ATP + UTP + Ammonia <=> ADP + Orthophosphate + CTP (R00571, EC 6.3.4.2). Catalysed by CTP synthase: Strvi_6859. Alternatively: ATP + UTP + L-Glutamine + H2O <=> ADP + Orthophosphate + CTP + L-Glutamate (R00573, EC 6.3.4.2). Catalysed by CTP synthase: Strvi_6859.
Step 4: CTP <=> CDP. ATP + CDP <=> ADP + CTP (R00570, EC 2.7.4.6). Catalysed by nucleoside-diphosphate kinase: Strvi_7901.

Reaction sequence 8
Step 1: L-Aspartate => Iminoaspartate. L-Aspartate + Oxygen <=> Iminoaspartate + Hydrogen peroxide (R00481, EC 1.4.3.16). Catalysed by L-aspartate oxidase: Strvi_8878.
Step 2: Iminoaspartate => Quinolinate. Quinolinate + 2 H2O + Orthophosphate <=> Iminoaspartate + Glycerone phosphate (R04292, EC 2.5.1.72). Catalysed by quinolinate synthase: Strvi_7242.
Step 3: Quinolinate => Nicotinate D-ribonucleotide. Nicotinate D-ribonucleotide + Diphosphate + CO2 <=> Quinolinate + 5-Phospho-alpha-D-ribose 1-diphosphate (R03348, EC 2.4.2.19). Catalysed by nicotinate-nucleotide pyrophosphorylase (carboxylating): Strvi_8877.
Step 4: Nicotinate D-ribonucleotide => Deamino-NAD+. ATP + Nicotinate D-ribonucleotide <=> Diphosphate + Deamino-NAD+ (R03005, EC 2.7.7.18). Catalysed by nicotinate-nucleotide adenylyltransferase: Strvi_7878.
Step 5: Deamino-NAD+ => NAD+. ATP + Deamino-NAD+ + L-Glutamine + H2O <=> AMP + Diphosphate + NAD+ + L-Glutamate (R00257, EC 6.3.5.1). Catalysed by NAD+ synthase (glutamine-hydrolysing): Strvi_7326.

Reaction sequence 9
Step 1: Pantothenate => D-4'-Phosphopantothenate. ATP + Pantothenate <=> ADP + D-4'-Phosphopantothenate (R03018, EC 2.7.1.33). Catalysed by type I pantothenate kinase: Strvi_0917; type III pantothenate kinase: Strvi_8876.
Step 2: D-4'-Phosphopantothenate => (R)-4'-Phosphopantothenoyl-L-cysteine. CTP + D-4'-Phosphopantothenate + L-Cysteine <=> CMP + Diphosphate + (R)-4'-Phosphopantothenoyl-L-cysteine (R04231, EC 6.3.2.5). Catalysed by phosphopantothenoylcysteine decarboxylase / phosphopantothenate---cysteine ligase: Strvi_3073.
Step 3: (R)-4'-Phosphopantothenoyl-L-cysteine => Pantetheine 4'-phosphate. (R)-4'-Phosphopantothenoyl-L-cysteine <=> Pantetheine 4'-phosphate + CO2 (R03269, EC 4.1.1.36). Catalysed by phosphopantothenoylcysteine decarboxylase / phosphopantothenate---cysteine ligase: Strvi_3073.
Step 4: Pantetheine 4'-phosphate => Dephospho-CoA. ATP + Pantetheine 4'-phosphate <=> Diphosphate + Dephospho-CoA (R03035, EC 2.7.7.3). Catalysed by pantetheine-phosphate adenylyltransferase: Strvi_1920.
Step 5: Dephospho-CoA => CoA. ATP + Dephospho-CoA <=> ADP + CoA (R00130, EC 2.7.1.24). Catalysed by dephospho-CoA kinase: Strvi_7063.

Reaction sequence 10
Step 1: Pimeloyl-[acyl-carrier protein] => 8-Amino-7-oxononanoate. Pimeloyl-[acyl-carrier protein] + L-Alanine <=> 8-Amino-7-oxononanoate + Acyl-carrier protein + CO2 (R10124, EC 2.3.1.47). Catalysed by 8-amino-7-oxononanoate synthase: Strvi_3532.
Step 2: New starting compound: Pimeloyl-CoA => 8-Amino-7-oxononanoate. Pimeloyl-CoA + L-Alanine <=> 8-Amino-7-oxononanoate + CoA + CO2 (R03210, EC 2.3.1.47). Catalysed by 8-amino-7-oxononanoate synthase: Strvi_3532.
Step 3: 8-Amino-7-oxononanoate => 7,8-Diaminononanoate. S-Adenosyl-L-methionine + 8-Amino-7-oxononanoate <=> S-Adenosyl-4-methylthio-2-oxobutanoate + 7,8-Diaminononanoate (R03231, EC 2.6.1.62). Catalysed by adenosylmethionine---8-amino-7-oxononanoate aminotransferase: Strvi_3530.
Step 4: 7,8-Diaminononanoate => Dethiobiotin. ATP + 7,8-Diaminononanoate + CO2 <=> ADP + Orthophosphate + Dethiobiotin (R03182, EC 6.3.3.3). Catalysed by dethiobiotin synthetase: Strvi_3529.
Step 5: Dethiobiotin => Biotin. Dethiobiotin + Sulfur donor + 2 S-Adenosyl-L-methionine + 2 e- + 2 H+ <=> Biotin + 2 L-Methionine + 2 5'-Deoxyadenosine (R01078, EC 2.8.1.6). Catalysed by biotin synthase: Strvi_3531.

Reaction sequence 11
Step 1: IMP => N6-(1,2-Dicarboxyethyl)-AMP. GTP + IMP + L-Aspartate <=> GDP + Orthophosphate + N6-(1,2-Dicarboxyethyl)-AMP (R01135, EC 6.3.4.4). Catalysed by adenylosuccinate synthase: Strvi_0512.
Step 2: N6-(1,2-Dicarboxyethyl)-AMP => AMP. N6-(1,2-Dicarboxyethyl)-AMP <=> Fumarate + AMP (R01083, EC 4.3.2.2). Catalysed by adenylosuccinate lyase: Strvi_3519.
Step 3: AMP => ADP. ATP + AMP <=> 2 ADP (R00127, EC 2.7.4.3). Catalysed by adenylate kinase: Strvi_0894.
Step 4: ADP => ATP. ATP + NDP <=> ADP + Nucleoside triphosphate (R00331, EC 2.7.4.6). Catalysed by nucleoside-diphosphate kinase: Strvi_7901.

Reaction sequence 12
Step 1: Octanoyl-[acp] => [Lipoyl-carrier protein E2]-N6-octanoyl-L-lysine. Octanoyl-[acp] + Lipoyl-carrier protein E2 <=> [Lipoyl-carrier protein E2]-N6-octanoyl-L-lysine + Acyl-carrier protein (R12427, EC 2.3.1.181). Catalysed by lipoyl(octanoyl) transferase: Strvi_7269.
Step 2: [Lipoyl-carrier protein E2]-N6-octanoyl-L-lysine => Enzyme N6-(dihydrolipoyl)lysine. [Lipoyl-carrier protein E2]-N6-octanoyl-L-lysine + [Fe-S] cluster scaffold protein carrying a [4Fe-4S]2+ cluster + 2 S-Adenosyl-L-methionine + 2 Reduced [2Fe-2S] ferredoxin + 8 H+ <=> Enzyme N6-(dihydrolipoyl)lysine + [Fe-S] cluster scaffold protein + 2 Hydrogen sulfide + 4 Fe2+ + 2 L-Methionine + 2 5'-Deoxyadenosine + 2 Oxidized [2Fe-2S] ferredoxin (R12423, EC 2.8.1.8). Catalysed by lipoyl synthase: Strvi_7270.
Step 3: From the substrate of step 1: Octanoyl-[acp] => [Glycine cleavage system H]-N6-octanoyl-L-lysine. Octanoyl-[acp] + Glycine cleavage system H <=> [Glycine cleavage system H]-N6-octanoyl-L-lysine + Acyl-carrier protein (R12428, EC 2.3.1.181). Catalysed by lipoyl(octanoyl) transferase: Strvi_7269.
Step 4: [Glycine cleavage system H]-N6-octanoyl-L-lysine => Dihydrolipoylprotein. [Glycine cleavage system H]-N6-octanoyl-L-lysine + [Fe-S] cluster scaffold protein carrying a [4Fe-4S]2+ cluster + 2 S-Adenosyl-L-methionine + 2 Reduced [2Fe-2S] ferredoxin + 8 H+ <=> Dihydrolipoylprotein + [Fe-S] cluster scaffold protein + 2 Hydrogen sulfide + 4 Fe2+ + 2 L-Methionine + 2 5'-Deoxyadenosine + 2 Oxidized [2Fe-2S] ferredoxin (R12424, EC 2.8.1.8). Catalysed by lipoyl synthase: Strvi_7270.

Reaction sequence 13 (genes listed for only part of it)
Step 1: Uroporphyrinogen III => Precorrin 2. Reaction R03194 (Strvi_2979, Strvi_0706), as in step 6 of reaction sequence 5.
Step 2: Precorrin 2 => Sirohydrochlorin. Reaction R03947 (Strvi_2979), as in step 7 of reaction sequence 5.
Step 3: Sirohydrochlorin => Cobalt-sirohydrochlorin. Sirohydrochlorin + Cobalt ion <=> Cobalt-sirohydrochlorin + 2 H+ (R05807, EC 4.99.1.3). Catalysed by sirohydrochlorin cobaltochelatase: Strvi_6944.
Step 4: Cobalt-sirohydrochlorin => Cobalt-factor III. Cobalt-sirohydrochlorin + S-Adenosyl-L-methionine <=> Cobalt-factor III + S-Adenosyl-L-homocysteine (R05808, EC 2.1.1.151). Catalysed by precorrin-2 C20-methyltransferase / precorrin-3B C17-methyltransferase: Strvi_3780.
Step 5: Cobalt-factor III => Cobalt-precorrin 4. Reaction R11580. No gene is listed for this step.
Step 6: Cobalt-precorrin 4 => Cobalt-precorrin 5A. Cobalt-precorrin 4 + S-Adenosyl-L-methionine <=> Cobalt-precorrin 5A + S-Adenosyl-L-homocysteine (R05810, EC 2.1.1.271). Catalysed by precorrin-4/cobalt-precorrin-4 C11-methyltransferase: Strvi_3776.
Step 7: Cobalt-precorrin 5A => Cobalt-precorrin 5B. Cobalt-precorrin 5A + H2O <=> Cobalt-precorrin 5B + Acetaldehyde (R07772, EC 3.7.1.12). Catalysed by cobalt-precorrin 5A hydrolase: Strvi_6943.
Step 8: Cobalt-precorrin 5B => Cobalt-precorrin 6. Cobalt-precorrin 5B + S-Adenosyl-L-methionine <=> Cobalt-precorrin 6 + S-Adenosyl-L-homocysteine (R07773, EC 2.1.1.195). Catalysed by cobalt-precorrin-5B (C1)-methyltransferase: Strvi_3778.
Step 9: Cobalt-precorrin 6 => Cobalt-dihydro-precorrin 6. Cobalt-precorrin 6 + NADH + H+ <=> Cobalt-dihydro-precorrin 6 + NAD+ (R05812, EC 1.3.1.106). Catalysed by precorrin-6A/cobalt-precorrin-6A reductase: Strvi_3779.
Step 10: Cobalt-dihydro-precorrin 6 => Cobalt-precorrin 7. Cobalt-dihydro-precorrin 6 + S-Adenosyl-L-methionine <=> Cobalt-precorrin 7 + S-Adenosyl-L-homocysteine + CO2 (R07774, EC 2.1.1.196). Catalysed by precorrin-6B C5,15-methyltransferase / cobalt-precorrin-6B C5,C15-methyltransferase: Strvi_2977, Strvi_3775.
Step 11: Cobalt-precorrin 7 => Cobalt-precorrin 8. Cobalt-precorrin 7 + S-Adenosyl-L-methionine <=> Cobalt-precorrin 8 + S-Adenosyl-L-homocysteine (R07775, EC 2.1.1.289). Catalysed by precorrin-6B C5,15-methyltransferase / cobalt-precorrin-6B C5,C15-methyltransferase: Strvi_2977, Strvi_3775.
Step 12: Cobalt-precorrin 8 <=> Cobyrinate (R05814, EC 5.4.99.60). Catalysed by precorrin-8X/cobalt-precorrin-8 methylmutase: Strvi_3781.
Step 13: Cobyrinate => Cob(II)yrinate a,c diamide. Cobyrinate + 2 L-Glutamine + 2 ATP + 2 H2O <=> Cob(II)yrinate a,c diamide + 2 L-Glutamate + 2 ADP + 2 Orthophosphate (R05815, EC 6.3.5.11). Catalysed by cobyrinic acid a,c-diamide synthase: Strvi_6942.

Reaction sequence 14 (genes listed for only part of it)
Step 1: Uroporphyrinogen III => Precorrin 2. Reaction R03194 (Strvi_2979, Strvi_0706), as in step 6 of reaction sequence 5.
Step 2: Precorrin 2 => Precorrin 3A. S-Adenosyl-L-methionine + Precorrin 2 <=> S-Adenosyl-L-homocysteine + Precorrin 3A + H+ (R03948, EC 2.1.1.130). Catalysed by precorrin-2 C20-methyltransferase / precorrin-3B C17-methyltransferase: Strvi_3780.
Step 3: Precorrin 3A => Precorrin 3B. Precorrin 3A + Oxygen + NADH + H+ <=> Precorrin 3B + NAD+ + H2O (R05217, EC 1.14.13.83). Catalysed by precorrin-3B synthase: Strvi_3782.
Step 4: Precorrin 3B => Precorrin 4. S-Adenosyl-L-methionine + Precorrin 3B <=> S-Adenosyl-L-homocysteine + Precorrin 4 (R05180, EC 2.1.1.131). Catalysed by precorrin-2 C20-methyltransferase / precorrin-3B C17-methyltransferase: Strvi_3780.
Step 5: Precorrin 4 => Precorrin 5. S-Adenosyl-L-methionine + Precorrin 4 <=> S-Adenosyl-L-homocysteine + Precorrin 5 (R05181, EC 2.1.1.133). Catalysed by precorrin-4/cobalt-precorrin-4 C11-methyltransferase: Strvi_3776.
Step 6: Precorrin 5 => Precorrin 6X. Reaction R05219. No gene is listed for this step.
Step 7: Precorrin 6X => Precorrin 6Y. Precorrin 6Y + NADP+ <=> Precorrin 6X + NADPH + H+ (R05150, EC 1.3.1.54). Catalysed by precorrin-6A/cobalt-precorrin-6A reductase: Strvi_3779.
Step 8: Precorrin 6Y => Precorrin 8X. 2 S-Adenosyl-L-methionine + Precorrin 6Y <=> 2 S-Adenosyl-L-homocysteine + Precorrin 8X + CO2 (R05149, EC 2.1.1.132). Catalysed by precorrin-6B C5,15-methyltransferase / cobalt-precorrin-6B C5,C15-methyltransferase: Strvi_2977, Strvi_3775.
Step 9: Precorrin 8X <=> Hydrogenobyrinate (R05177, EC 5.4.99.61). Catalysed by precorrin-8X/cobalt-precorrin-8 methylmutase: Strvi_3781.
Step 10: Hydrogenobyrinate => Hydrogenobyrinate a,c diamide. Hydrogenobyrinate + 2 L-Glutamine + 2 ATP + 2 H2O <=> Hydrogenobyrinate a,c diamide + 2 Orthophosphate + 2 L-Glutamate + 2 ADP (R05224, EC 6.3.5.9). Catalysed by cobyrinic acid a,c-diamide synthase: Strvi_6942.

This pathway is Biosynthesis of cofactors - Streptomyces violaceusniger.
KEGG pathway svl01240
Class: Pathway map
